Pathway: 2-Oxocarboxylic acid metabolism - Pseudomonas donghuensis
KEGG pathway pdw01210
Organism: Pseudomonas donghuensis (Prokaryotes > Bacteria > other Gammaproteobacteria > Pseudomonas)
The steps and any description are KEGG's general ones. This genome's genes are matched to them by orthology.
Class: Pathway map

2-Oxocarboxylic acids, also called 2-oxo acids and alpha-keto acids, are the most elementary set of metabolites that includes pyruvate (2-oxopropanoate), 2-oxobutanoate, oxaloacetate (2-oxosuccinate) and 2-oxoglutarate. This diagram illustrates the architecture of chain extension and modification reaction modules for 2-oxocarboxylic acids. The chain extension module RM001 is a tricarboxylic pathway where acetyl-CoA derived carbon is used to extend the chain length by one. The chain modification modules RM002 (including RM032) and RM033, together with a reductive amination step (RC00006 or RC00036), generate basic and branched-chain amino acids, respectively. The modification module RM030 is used in the biosynthesis of glucosinolates, a class of plant secondary metabolites, for conversion to oxime followed by addition of thio-glucose moiety. Furthermore, the chain extension from 2-oxoadipate to 2-oxosuberate is followed by coenzyme B biosynthesis in methonogenic archaea.

Valine/isoleucine biosynthesis, pyruvate => valine / 2-oxobutanoate => isoleucine (module M00019, complete in this genome):
1. Pyruvate => (S)-2-Acetolactate. (S)-2-Acetolactate + CO2 <=> 2 Pyruvate (R00226, EC 2.2.1.6). Catalysed by acetolactate synthase I/II/III large subunit: BV82_4533, BV82_4814; acetolactate synthase I/III small subunit: ilvN (BV82_4813).
2. (S)-2-Acetolactate <=> 3-Hydroxy-3-methyl-2-oxobutanoic acid (R05071, EC 1.1.1.86). Catalysed by ketol-acid reductoisomerase: ilvC (BV82_4812).
3. 3-Hydroxy-3-methyl-2-oxobutanoic acid => (R)-2,3-Dihydroxy-3-methylbutanoate. (R)-2,3-Dihydroxy-3-methylbutanoate + NADP+ <=> 3-Hydroxy-3-methyl-2-oxobutanoic acid + NADPH + H+ (R04440, EC 1.1.1.86). Catalysed by ketol-acid reductoisomerase: ilvC.
  Alternative to steps 2-3: (S)-2-Acetolactate => (R)-2,3-Dihydroxy-3-methylbutanoate. (R)-2,3-Dihydroxy-3-methylbutanoate + NADP+ <=> (S)-2-Acetolactate + NADPH + H+ (R04439, EC 1.1.1.86). Catalysed by ketol-acid reductoisomerase: ilvC.
4. (R)-2,3-Dihydroxy-3-methylbutanoate => 3-Methyl-2-oxobutanoic acid. (R)-2,3-Dihydroxy-3-methylbutanoate <=> 3-Methyl-2-oxobutanoic acid + H2O (R04441, EC 4.2.1.9). Catalysed by dihydroxy-acid dehydratase: ilvD (BV82_2511).
5. 3-Methyl-2-oxobutanoic acid <=> L-Valine. L-Valine + 2-Oxoglutarate <=> 3-Methyl-2-oxobutanoic acid + L-Glutamate (R01214, EC 2.6.1.42). Catalysed by branched-chain amino acid aminotransferase: BV82_3793.
6. New starting compound: 2-Oxobutanoate => (S)-2-Aceto-2-hydroxybutanoate. Pyruvate + 2-Oxobutanoate <=> (S)-2-Aceto-2-hydroxybutanoate + CO2 (R08648, EC 2.2.1.6). Catalysed by acetolactate synthase I/II/III large subunit: BV82_4533, BV82_4814; acetolactate synthase I/III small subunit: ilvN.
7. (S)-2-Aceto-2-hydroxybutanoate <=> (R)-3-Hydroxy-3-methyl-2-oxopentanoate (R05069, EC 1.1.1.86). Catalysed by ketol-acid reductoisomerase: ilvC.
8. (R)-3-Hydroxy-3-methyl-2-oxopentanoate => (R)-2,3-Dihydroxy-3-methylpentanoate. (R)-2,3-Dihydroxy-3-methylpentanoate + NADP+ <=> (R)-3-Hydroxy-3-methyl-2-oxopentanoate + NADPH + H+ (R05068, EC 1.1.1.86). Catalysed by ketol-acid reductoisomerase: ilvC.
9. (R)-2,3-Dihydroxy-3-methylpentanoate => (S)-3-Methyl-2-oxopentanoic acid. (R)-2,3-Dihydroxy-3-methylpentanoate <=> (S)-3-Methyl-2-oxopentanoic acid + H2O (R05070, EC 4.2.1.9). Catalysed by dihydroxy-acid dehydratase: ilvD.
10. (S)-3-Methyl-2-oxopentanoic acid <=> L-Isoleucine. L-Isoleucine + 2-Oxoglutarate <=> (S)-3-Methyl-2-oxopentanoic acid + L-Glutamate (R02199, EC 2.6.1.42). Catalysed by branched-chain amino acid aminotransferase: BV82_3793.

Citrate cycle, first carbon oxidation, oxaloacetate => 2-oxoglutarate (module M00010, complete in this genome):
1. Oxaloacetate + Acetyl-CoA => Citrate. Citrate + CoA <=> Acetyl-CoA + H2O + Oxaloacetate (R00351, EC 2.3.3.1, 2.3.3.5). Catalysed by citrate synthase: gltA (BV82_1035); 2-methylcitrate synthase: prpC (BV82_3810).
2. Citrate => Isocitrate. Citrate <=> cis-Aconitate + H2O (R01325, EC 4.2.1.3). Catalysed by aconitate hydratase: acnA (BV82_3936); aconitate hydratase 2 / 2-methylisocitrate dehydratase: acnB (BV82_3806). Then: Isocitrate <=> cis-Aconitate + H2O (R01900, EC 4.2.1.3). Catalysed by aconitate hydratase: acnA; aconitate hydratase 2 / 2-methylisocitrate dehydratase: acnB. Alternatively: Citrate <=> Isocitrate (R01324, EC 4.2.1.3). Catalysed by aconitate hydratase: acnA; aconitate hydratase 2 / 2-methylisocitrate dehydratase: acnB.
3. Isocitrate => 2-Oxoglutarate. Isocitrate + NADP+ <=> Oxalosuccinate + NADPH + H+ (R01899, EC 1.1.1.42). Catalysed by isocitrate dehydrogenase: BV82_1246, icd (BV82_1248). Then: Oxalosuccinate <=> 2-Oxoglutarate + CO2 (R00268, EC 1.1.1.42). Catalysed by isocitrate dehydrogenase: BV82_1246, icd. Alternatively: Isocitrate + NADP+ <=> 2-Oxoglutarate + CO2 + NADPH + H+ (R00267, EC 1.1.1.42). Catalysed by isocitrate dehydrogenase: BV82_1246, icd.

Ornithine biosynthesis, glutamate => ornithine (module M00028, complete in this genome):
1. L-Glutamate => N-Acetyl-L-glutamate. Acetyl-CoA + L-Glutamate <=> CoA + N-Acetyl-L-glutamate (R00259, EC 2.3.1.1). Catalysed by glutamate N-acetyltransferase / amino-acid N-acetyltransferase: argJ (BV82_4627); amino-acid N-acetyltransferase: argA (BV82_1640).
2. N-Acetyl-L-glutamate => N-Acetyl-L-glutamate 5-phosphate. ATP + N-Acetyl-L-glutamate <=> ADP + N-Acetyl-L-glutamate 5-phosphate (R02649, EC 2.7.2.8). Catalysed by acetylglutamate kinase: argB (BV82_2173).
3. N-Acetyl-L-glutamate 5-phosphate => N-Acetyl-L-glutamate 5-semialdehyde. N-Acetyl-L-glutamate 5-semialdehyde + Orthophosphate + NADP+ <=> N-Acetyl-L-glutamate 5-phosphate + NADPH + H+ (R03443, EC 1.2.1.38). Catalysed by N-acetyl-gamma-glutamyl-phosphate reductase: BV82_1941, argC (BV82_3536).
4. N-Acetyl-L-glutamate 5-semialdehyde => N-Acetylornithine. N-Acetylornithine + 2-Oxoglutarate <=> N-Acetyl-L-glutamate 5-semialdehyde + L-Glutamate (R02283, EC 2.6.1.11). Catalysed by acetylornithine/N-succinyldiaminopimelate aminotransferase: BV82_1878.
5. N-Acetylornithine => L-Ornithine. N-Acetylornithine + H2O <=> Acetate + L-Ornithine (R00669, EC 3.5.1.16). Catalysed by acetylornithine deacetylase: argE (BV82_1639), argE (BV82_2979). Alternatively: N-Acetylornithine + L-Glutamate <=> L-Ornithine + N-Acetyl-L-glutamate (R02282, EC 2.3.1.35). Catalysed by glutamate N-acetyltransferase / amino-acid N-acetyltransferase: argJ.

Leucine biosynthesis, 2-oxoisovalerate => 2-oxoisocaproate (module M00432, complete in this genome):
1. 3-Methyl-2-oxobutanoic acid + Acetyl-CoA => alpha-Isopropylmalate. alpha-Isopropylmalate + CoA <=> Acetyl-CoA + 3-Methyl-2-oxobutanoic acid + H2O (R01213, EC 2.3.3.13). Catalysed by 2-isopropylmalate synthase: leuA (BV82_0402).
2. alpha-Isopropylmalate => (2R,3S)-3-Isopropylmalate. alpha-Isopropylmalate <=> 2-Isopropylmaleate + H2O (R03968, EC 4.2.1.33). Catalysed by 3-isopropylmalate/(R)-2-methylmalate dehydratase large subunit: leuC (BV82_4028); 3-isopropylmalate/(R)-2-methylmalate dehydratase small subunit: leuD (BV82_4027). Then: (2R,3S)-3-Isopropylmalate <=> 2-Isopropylmaleate + H2O (R04001, EC 4.2.1.33). Catalysed by 3-isopropylmalate/(R)-2-methylmalate dehydratase large subunit: leuC; 3-isopropylmalate/(R)-2-methylmalate dehydratase small subunit: leuD.
3. (2R,3S)-3-Isopropylmalate => 4-Methyl-2-oxopentanoate. (2R,3S)-3-Isopropylmalate + NAD+ <=> (2S)-2-Isopropyl-3-oxosuccinate + NADH + H+ (R04426, EC 1.1.1.85). Catalysed by 3-isopropylmalate dehydrogenase: leuB (BV82_4025). Then: 4-Methyl-2-oxopentanoate + CO2 <=> (2S)-2-Isopropyl-3-oxosuccinate (R01652). Non-enzymatic.

Ectoine biosynthesis, aspartate => ectoine (module M00033, partly present):
1. L-Aspartate => 4-Phospho-L-aspartate. ATP + L-Aspartate <=> ADP + 4-Phospho-L-aspartate (R00480, EC 2.7.2.4). Catalysed by aspartate kinase: BV82_0817.
2. 4-Phospho-L-aspartate => L-Aspartate 4-semialdehyde. L-Aspartate 4-semialdehyde + Orthophosphate + NADP+ <=> 4-Phospho-L-aspartate + NADPH + H+ (R02291, EC 1.2.1.11). Catalysed by aspartate-semialdehyde dehydrogenase: asd (BV82_4024).
3. L-Aspartate 4-semialdehyde => L-2,4-Diaminobutanoate. L-Glutamate + L-Aspartate 4-semialdehyde <=> 2-Oxoglutarate + L-2,4-Diaminobutanoate (R06977, EC 2.6.1.76). Catalysed by diaminobutyrate-2-oxoglutarate transaminase: BV82_1016.
4. L-2,4-Diaminobutanoate => N(gamma)-Acetyldiaminobutyrate. Reaction R06978. No gene is listed for this step.
5. N(gamma)-Acetyldiaminobutyrate => Ectoine. Reaction R06979. No gene is listed for this step.

Isoleucine biosynthesis, pyruvate => 2-oxobutanoate (module M00535, partly present):
1. Pyruvate => (R)-2-Methylmalate. Reaction R07399. No gene is listed for this step.
2. (R)-2-Methylmalate => 2-Methylmaleate. (R)-2-Methylmalate <=> 2-Methylmaleate + H2O (R03896, EC 4.2.1.35). Catalysed by 3-isopropylmalate/(R)-2-methylmalate dehydratase large subunit: leuC; 3-isopropylmalate/(R)-2-methylmalate dehydratase small subunit: leuD.
3. 2-Methylmaleate => D-erythro-3-Methylmalate. 2-Methylmaleate + H2O <=> D-erythro-3-Methylmalate (R03898, EC 4.2.1.35). Catalysed by 3-isopropylmalate/(R)-2-methylmalate dehydratase large subunit: leuC; 3-isopropylmalate/(R)-2-methylmalate dehydratase small subunit: leuD.
4. D-erythro-3-Methylmalate => 2-Oxobutanoate. 2-Oxobutanoate + CO2 + NADH + H+ <=> D-erythro-3-Methylmalate + NAD+ (R00994, EC 1.1.1.85). Catalysed by 3-isopropylmalate dehydrogenase: leuB.

Further reactions:
  2-Oxoglutarate <=> L-Glutamate. L-Alanine + 2-Oxoglutarate <=> Pyruvate + L-Glutamate (R00258, EC 2.6.1.2). Catalysed by alanine-synthesizing transaminase: BV82_4093.
  Links 2-Oxoglutarate + L-Phenylalanine and L-Glutamate + Phenylpyruvate. L-Phenylalanine + 2-Oxoglutarate <=> Phenylpyruvate + L-Glutamate (R00694, EC 2.6.1.1). Catalysed by aspartate aminotransferase: BV82_0795.
  Links 2-Oxoglutarate + L-Tyrosine and L-Glutamate + 3-(4-Hydroxyphenyl)pyruvate. L-Tyrosine + 2-Oxoglutarate <=> 3-(4-Hydroxyphenyl)pyruvate + L-Glutamate (R00734, EC 2.6.1.1). Catalysed by aspartate aminotransferase: BV82_0795.
  2-Oxoglutarate => Succinyl-CoA. 2-Oxoglutarate + CoA + NAD+ <=> Succinyl-CoA + CO2 + NADH + H+ (R08549, EC 1.2.1.105). Catalysed by 2-oxoglutarate dehydrogenase E1 component: BV82_1040; dihydrolipoyl dehydrogenase: lpdA (BV82_0838), lpdA (BV82_1042), lpdA (BV82_2259); 2-oxoglutarate dehydrogenase E2 component (dihydrolipoamide succinyltransferase): odhB (BV82_1041).
  2-Oxoadipate => Glutaryl-CoA. 2-Oxoadipate + CoA + NAD+ <=> Glutaryl-CoA + CO2 + NADH + H+ (R01933, EC 1.2.1.-). Catalysed by dihydrolipoyl dehydrogenase: lpdA; 2-oxoglutarate dehydrogenase E2 component (dihydrolipoamide succinyltransferase): odhB.
  Pyruvate => Acetyl-CoA. Pyruvate + CoA + NAD+ <=> Acetyl-CoA + CO2 + NADH + H+ (R00209, EC 1.2.1.104). Catalysed by pyruvate dehydrogenase E1 component: aceE (BV82_1839), mdeB (BV82_4665); dihydrolipoyl dehydrogenase: lpdA; pyruvate dehydrogenase E2 component (dihydrolipoyllysine-residue acetyltransferase): aceF (BV82_1838), BV82_2860.
  3-Methyl-2-oxobutanoic acid => 2-Methylpropanoyl-CoA. 3-Methyl-2-oxobutanoic acid + CoA + NAD+ <=> 2-Methylpropanoyl-CoA + CO2 + NADH + H+ (R01210, EC 1.2.1.25). Catalysed by 2-oxoisovalerate dehydrogenase E1 component subunit alpha: BV82_0841; 2-oxoisovalerate dehydrogenase E1 component subunit beta: BV82_0840; dihydrolipoyl dehydrogenase: lpdA; 2-oxoisovalerate dehydrogenase E2 component (dihydrolipoyl transacylase): BV82_0839.
  2-Oxobutanoate <=> (S)-2-Aminobutanoate. (S)-2-Aminobutanoate + 2-Oxoglutarate <=> 2-Oxobutanoate + L-Glutamate (R10991, EC 2.6.1.42). Catalysed by branched-chain amino acid aminotransferase: BV82_3793.
  (S)-3-Methyl-2-oxopentanoic acid => (S)-2-Methylbutanoyl-CoA. (S)-3-Methyl-2-oxopentanoic acid + CoA + NAD+ <=> (S)-2-Methylbutanoyl-CoA + CO2 + NADH + H+ (R03171, EC 1.2.1.25). Catalysed by 2-oxoisovalerate dehydrogenase E1 component subunit alpha: BV82_0841; 2-oxoisovalerate dehydrogenase E1 component subunit beta: BV82_0840; dihydrolipoyl dehydrogenase: lpdA; 2-oxoisovalerate dehydrogenase E2 component (dihydrolipoyl transacylase): BV82_0839.
  Oxaloacetate <=> L-Aspartate. L-Aspartate + 2-Oxoglutarate <=> Oxaloacetate + L-Glutamate (R00355, EC 2.6.1.1). Catalysed by aspartate aminotransferase: BV82_0795.
  alpha-Isopropylmalate => (2R,3S)-3-Isopropylmalate. (2R,3S)-3-Isopropylmalate <=> alpha-Isopropylmalate (R10170, EC 4.2.1.33). Catalysed by 3-isopropylmalate/(R)-2-methylmalate dehydratase large subunit: leuC; 3-isopropylmalate/(R)-2-methylmalate dehydratase small subunit: leuD.
  (2R,3S)-3-Isopropylmalate => 4-Methyl-2-oxopentanoate. (2R,3S)-3-Isopropylmalate + NAD+ <=> 4-Methyl-2-oxopentanoate + CO2 + NADH + H+ (R10052, EC 1.1.1.85). Catalysed by 3-isopropylmalate dehydrogenase: leuB.
  4-Methyl-2-oxopentanoate <=> L-Leucine. L-Leucine + 2-Oxoglutarate <=> 4-Methyl-2-oxopentanoate + L-Glutamate (R01090, EC 2.6.1.42). Catalysed by branched-chain amino acid aminotransferase: BV82_3793.
  4-Methyl-2-oxopentanoate => 3-Methylbutanoyl-CoA. 4-Methyl-2-oxopentanoate + CoA + NAD+ <=> 3-Methylbutanoyl-CoA + CO2 + NADH + H+ (R01651, EC 1.2.1.25). Catalysed by 2-oxoisovalerate dehydrogenase E1 component subunit alpha: BV82_0841; 2-oxoisovalerate dehydrogenase E1 component subunit beta: BV82_0840; dihydrolipoyl dehydrogenase: lpdA; 2-oxoisovalerate dehydrogenase E2 component (dihydrolipoyl transacylase): BV82_0839.
  2-(2'-Methylthio)ethylmalic acid <=> 3-(2'-Methylthio)ethylmalic acid (R08620, EC 4.2.1.170). Catalysed by 3-isopropylmalate/(R)-2-methylmalate dehydratase large subunit: leuC.
  Links 2-Oxo-5-methylthiopentanoic acid and Homomethionine. 2-Oxo-5-methylthiopentanoic acid + L-Amino acid <=> Homomethionine + 2-Oxo acid (R08622, EC 2.6.1.-). Catalysed by branched-chain amino acid aminotransferase: BV82_3793.
  2-(3'-Methylthio)propylmalic acid <=> 3-(3'-Methylthio)propylmalic acid (R08624, EC 4.2.1.170). Catalysed by 3-isopropylmalate/(R)-2-methylmalate dehydratase large subunit: leuC.
  Links 2-Oxo-6-methylthiohexanoic acid and Dihomomethionine. 2-Oxo-6-methylthiohexanoic acid + L-Amino acid <=> Dihomomethionine + 2-Oxo acid (R08626, EC 2.6.1.-). Catalysed by branched-chain amino acid aminotransferase: BV82_3793.
  2-(4'-Methylthio)butylmalic acid <=> 3-(4'-Methylthio)butylmalic acid (R08628, EC 4.2.1.170). Catalysed by 3-isopropylmalate/(R)-2-methylmalate dehydratase large subunit: leuC.
  2-(5'-Methylthio)pentylmalic acid <=> 3-(5'-Methylthio)pentylmalic acid (R08634, EC 4.2.1.170). Catalysed by 3-isopropylmalate/(R)-2-methylmalate dehydratase large subunit: leuC.
  2-(6'-Methylthio)hexylmalic acid <=> 3-(6'-Methylthio)hexylmalic acid (R08641, EC 4.2.1.170). Catalysed by 3-isopropylmalate/(R)-2-methylmalate dehydratase large subunit: leuC.
  2-(7'-Methylthio)heptylmalic acid <=> 3-(7'-Methylthio)heptylmalic acid (R08645, EC 4.2.1.170). Catalysed by 3-isopropylmalate/(R)-2-methylmalate dehydratase large subunit: leuC.

Modules complete in this genome:
  Valine/isoleucine biosynthesis, pyruvate => valine / 2-oxobutanoate => isoleucine (M00019)
  Ornithine biosynthesis, glutamate => ornithine (M00028)
  Citrate cycle, first carbon oxidation, oxaloacetate => 2-oxoglutarate (M00010)
  Citrate cycle, second carbon oxidation, 2-oxoglutarate => oxaloacetate (M00011)
  Leucine biosynthesis, 2-oxoisovalerate => 2-oxoisocaproate (M00432)
  Pyruvate oxidation, pyruvate => acetyl-CoA (M00307)
